recon2 (opencobra/cobratoolbox): Pyrimidine synthesis
Organism: an organism or community that the file does not name
19 reactions and 15 genes.

1. carbamoyl-phosphate synthase (glutamine-hydrolysing), EC 6.3.5.5
   2 ATP(4-) + L-glutamine + H2O + hydrogencarbonate → 2 ADP(3-) + carbamoyl phosphate(2-) + L-glutamate(1-) + 2 H+ + phosphate  (cytosol)
   Genes: HGNC:1424

2. aspartate carbamoyltransferase (reversible)
   L-aspartate(1-) + carbamoyl phosphate(2-) ⇌ N-carbamoyl-L-aspartate(2-) + H+ + phosphate  (cytosol)
   Genes: HGNC:1424

3. dihydroorotase, EC 3.5.2.3
   (S)-dihydroorotate + H2O ⇌ N-carbamoyl-L-aspartate(2-) + H+  (cytosol)
   Genes: HGNC:1424

4. CTP synthase (glutamine), EC 6.3.4.2
   ATP(4-) + L-glutamine + H2O + UTP(4-) → ADP(3-) + CTP(4-) + L-glutamate(1-) + 2 H+ + phosphate  (cytosol)
   Genes: HGNC:2519 or HGNC:2520

5. orotidine-5-phosphate decarboxylase, EC 4.1.1.23
   H+ + orotidine 5'-phosphate(3-) → CO2 + UMP(2-)  (cytosol)
   Genes: HGNC:12563

6. orotate phosphoribosyltransferase, EC 2.4.2.10
   orotidine 5'-phosphate(3-) + diphosphate(3-) ⇌ orotate + 5-O-phosphonato-alpha-D-ribofuranosyl diphosphate(5-)  (cytosol)
   Genes: HGNC:12563

7. uridine kinase (ATP:Uridine), EC 2.7.1.213, 2.7.1.48
   ATP(4-) + uridine → ADP(3-) + H+ + UMP(2-)  (cytosol)
   Genes: HGNC:12562 or HGNC:14859 or HGNC:15938

8. RE0452
   dATP(4-) + dTMP(2-) ⇌ dADP(3-) + dTDP(3-)  (mitochondrion)

9. RE0453
   dATP(4-) + dTDP(3-) ⇌ dADP(3-) + dTTP(4-)  (mitochondrion)
   Genes: HGNC:7852

10. RE0452
   dATP(4-) + dTMP(2-) ⇌ dADP(3-) + dTDP(3-)  (nucleus)

11. RE0453
   dATP(4-) + dTDP(3-) ⇌ dADP(3-) + dTTP(4-)  (nucleus)
   Genes: HGNC:7849 or HGNC:7850

12. RE0453
   dATP(4-) + dTDP(3-) ⇌ dADP(3-) + dTTP(4-)  (cytosol)

13. RE2954
   dTDP(3-) + H+ + phosphoenolpyruvate ⇌ dTTP(4-) + pyruvate  (cytosol)
   Genes: HGNC:9021

14. RE0456
   thioredoxin + UTP(4-) ⇌ dUTP + H2O + thioredoxin disulfide  (mitochondrion)

15. RE0456
   thioredoxin + UTP(4-) ⇌ dUTP + H2O + thioredoxin disulfide  (nucleus)
   Genes: HGNC:17296

16. RE1530
   dGTP + 2'-deoxyuridine ⇌ dGDP(2-) + dUMP(2-) + H+  (cytosol)

17. RE1530
   dGTP + 2'-deoxyuridine ⇌ dGDP(2-) + dUMP(2-) + H+  (mitochondrion)
   Genes: HGNC:11831

18. dTMP kinase in mitochondria, EC 2.7.4.12, 2.7.4.13, 2.7.4.9
   ATP(4-) + dTMP(2-) → ADP(3-) + dTDP(3-)  (mitochondrion)
   Genes: HGNC:3061

19. dihydoorotic acid dehydrogenase (quinone10)
   (S)-dihydroorotate [cytosol] + coenzyme Q10 [mitochondrion] → orotate [cytosol] + ubiquinol-10 [mitochondrion]
   Genes: HGNC:2867

Genes: HGNC:1424, HGNC:2519, HGNC:2520, HGNC:12563, HGNC:12562, HGNC:14859, HGNC:15938, HGNC:7852, HGNC:7849, HGNC:7850, HGNC:17296, HGNC:11831, HGNC:9021, HGNC:3061, HGNC:2867